P1_H11 (Mvgnu/glyclact): Inorganic Ion Transport and Metabolism
Organism: an organism or community that the file does not name
98 reactions and 100 genes.
The model file names no subsystems; reactions are grouped by the subsystem or pathway that their identifiers have in BiGG, VMH, KEGG or MetaCyc, so a group may be only a fragment of its pathway.

1. Silver transport out via proton antiport (AGt3)
   Silver [cytosol] + H+ [extracellular space] => Silver [extracellular space] + H+ [cytosol]
   Genes: (NHGGOKFI_00135 and NHGGOKFI_00136 and NHGGOKFI_00138) or (NHGGOKFI_00135 and NHGGOKFI_00136 and NHGGOKFI_00137 and NHGGOKFI_00138)

2. Arsenate reductase (ASR), EC 1.20.4.1
   Arsenate + 2 Reduced glutathione + 2 H+ => Arsenite + Oxidized glutathione + H2O  (cytosol)
   Genes: NHGGOKFI_00866 or NHGGOKFI_03497

3. Calcium (Ca+2) transport out via proton antiport (periplasm) (CA2t3pp)
   Calcium [cytosol] + H+ [periplasm] => Calcium [periplasm] + H+ [cytosol]
   Genes: NHGGOKFI_02074

4. Calcium / sodium antiporter (1:1) (CAt6pp)
   Calcium [cytosol] + Sodium [periplasm] <=> Calcium [periplasm] + Sodium [cytosol]
   Genes: NHGGOKFI_03895

5. Cuprous Oxidase (Cu+1) (CU1Opp), EC 1.16.3
   4 Cu+ + 4 H+ + O2 => 4 Copper + 2 H2O  (periplasm)
   Genes: NHGGOKFI_01249

6. Copper transport in via permease (no H+) (CU2tpp)
   Copper [periplasm] => Copper [cytosol]
   Genes: NHGGOKFI_01942

7. Copper (Cu+2) ABC transporter (periplasm) (CU2abcpp), EC 3.6.3.4
   ATP [cytosol] + Copper [cytosol] + H2O [cytosol] => ADP [cytosol] + Copper [periplasm] + H+ [cytosol] + Phosphate [cytosol]
   Genes: NHGGOKFI_03332

8. Cyanide sulfurtransferase (periplasmic) (CYANSTpp), EC 2.8.1.1
   Hydrogen cyanide + Thiosulfate => H+ + Sulfite + Thiocyanate  (periplasm)
   Genes: NHGGOKFI_00567

9. 23dhbsz3  Fe III import (DHBSZ3FEtonex)
   2-3-dihydroxybenzoylserine trimer-Fe-III [extracellular space] + H+ [periplasm] => 2-3-dihydroxybenzoylserine trimer-Fe-III [periplasm] + H+ [cytosol]
   Genes: (NHGGOKFI_01906 and NHGGOKFI_01907 and NHGGOKFI_03814) or (NHGGOKFI_01120 and NHGGOKFI_01906 and NHGGOKFI_01907 and NHGGOKFI_03814) or (NHGGOKFI_01906 and NHGGOKFI_01907 and NHGGOKFI_02572 and NHGGOKFI_03814)

10. 23dhbsz3 Fe III transport via ABC system periplasm (DHBSZ3FEabcpp)
   ATP [cytosol] + 2-3-dihydroxybenzoylserine trimer-Fe-III [periplasm] + H2O [cytosol] => ADP [cytosol] + 2-3-dihydroxybenzoylserine trimer-Fe-III [cytosol] + H+ [cytosol] + Phosphate [cytosol]
   Genes: NHGGOKFI_01112 and NHGGOKFI_01114 and NHGGOKFI_01115 and NHGGOKFI_01116

11. Fe(III)-(2,3-dihydroxybenzoylserine)3 reductase via NADPH (FE3DHBZS3R)
   2 2-3-dihydroxybenzoylserine trimer-Fe-III + NADPH => 2 2-3-dihydroxybenzoylserine trimer + 2 Fe2+ + 3 H+ + NADP+  (cytosol)
   Genes: NHGGOKFI_01996

12. 23DHBS polymer hydrolase (DHBZS3H)
   2-3-dihydroxybenzoylserine trimer + H2O => 2-3-dihydroxybenzoylserine dimer + 2,3-dihydroxybenzoylserine + H+  (cytosol)
   Genes: NHGGOKFI_01119

13. 23DHBS polymer hydrolase (DHBZS2H)
   2-3-dihydroxybenzoylserine dimer + H2O => 2 2,3-dihydroxybenzoylserine + H+  (cytosol)
   Genes: NHGGOKFI_01119

14. Iron (Fe+2) transport out via proton antiport (periplasm) (FE2t3pp)
   Fe2+ [cytosol] + H+ [periplasm] => Fe2+ [periplasm] + H+ [cytosol]
   Genes: NHGGOKFI_04281

15. Iron (II) transport via ABC system (periplasm) (FE2abcpp)
   ATP [cytosol] + Fe2+ [periplasm] + H2O [cytosol] => ADP [cytosol] + Fe2+ [cytosol] + H+ [cytosol] + Phosphate [cytosol]
   Genes: NHGGOKFI_03383 or NHGGOKFI_03553 or NHGGOKFI_03604

16. Iron (II) transport in via proton symport (periplasm) (FE2t2pp)
   Fe2+ [periplasm] + H+ [periplasm] => Fe2+ [cytosol] + H+ [cytosol]
   Genes: NHGGOKFI_04483

17. Iron (+2) transport in via permease (no H+) (FE2tpp)
   Fe2+ [periplasm] => Fe2+ [cytosol]
   Genes: NHGGOKFI_01942

18. Ferroxidase (FEROpp), EC 1.16.3.1
   4 Fe2+ + 4 H+ + O2 => 4 Iron (Fe3+) + 2 H2O  (periplasm)
   Genes: NHGGOKFI_01249 or NHGGOKFI_04548

19. Iron (III) transport via ABC system (periplasm to cytoplasm) (FE3abcpp), EC 3.6.3.30
   ATP [cytosol] + Iron (Fe3+) [periplasm] + H2O [cytosol] => ADP [cytosol] + Iron (Fe3+) [cytosol] + H+ [cytosol] + Phosphate [cytosol]
   Genes: NHGGOKFI_01786 or NHGGOKFI_01787

20. Fe3dhbzs3 Fe III reduction and offloading (FEDHBZS3R1)
   FADH2 + 2 2-3-dihydroxybenzoylserine trimer-Fe-III => 2 2-3-dihydroxybenzoylserine trimer + FAD + 2 Fe2+ + 4 H+  (cytosol)
   Genes: NHGGOKFI_01119

21. Fe3dhbzs3 Fe III reduction and offloading (FEDHBZS3R2)
   2 2-3-dihydroxybenzoylserine trimer-Fe-III + Reduced FMN => 2 2-3-dihydroxybenzoylserine trimer + 2 Fe2+ + FMN C17H19N4O9P + 4 H+  (cytosol)
   Genes: NHGGOKFI_01119

22. Fe3dhbzs3 Fe III reduction and offloading (FEDHBZS3R3)
   2 2-3-dihydroxybenzoylserine trimer-Fe-III + Reduced riboflavin => 2 2-3-dihydroxybenzoylserine trimer + 2 Fe2+ + 4 H+ + Riboflavin C17H20N4O6  (cytosol)
   Genes: NHGGOKFI_01119

23. FMNH2-dependent monooxygenase (FDMO), EC 1.14.14.5
   Reduced FMN + Isethionic acid + O2 => FMN C17H19N4O9P + Glycolaldehyde + H2O + H+ + Sulfite  (cytosol)
   Genes: NHGGOKFI_00046 or NHGGOKFI_00756

24. FMNH2-dependent monooxygenase (methanesulfonate) (FDMO2), EC 1.14.14.34, 1.14.14.5
   Reduced FMN + Methanesulfonate + O2 => Formaldehyde + FMN C17H19N4O9P + H2O + H+ + Sulfite  (cytosol)
   Genes: NHGGOKFI_00756

25. FMNH2-dependent monooxygenase (ethanesulfonate) (FDMO3)
   Ethanesulfonate + Reduced FMN + O2 => Acetaldehyde + FMN C17H19N4O9P + H2O + H+ + Sulfite  (cytosol)
   Genes: NHGGOKFI_00756

26. FMNH2-dependent monooxygenase (butanesulfonate) (FDMO4), EC 1.14.14.5
   Butanesulfonate + Reduced FMN + O2 => Butanal + FMN C17H19N4O9P + H2O + H+ + Sulfite  (cytosol)
   Genes: NHGGOKFI_00756

27. FMNH2-dependent monooxygenase (sulfoacetate) (FDMO6)
   Reduced FMN + O2 + Sulfoacetate => FMN C17H19N4O9P + Glyoxylate + H2O + H+ + Sulfite  (cytosol)
   Genes: NHGGOKFI_00756

28. Ferric-dicitrate reductase via nadph (FE3DCITR5)
   2 Fe(III)dicitrate + NADPH => 4 Citrate + 2 Fe2+ + H+ + NADP+  (cytosol)
   Genes: NHGGOKFI_01996

29. Iron transport from ferric-dicitrate via ABC system (periplasm) (FE3DCITabcpp)
   ATP [cytosol] + Fe(III)dicitrate [periplasm] + H2O [cytosol] => ADP [cytosol] + 2 Citrate [cytosol] + Iron (Fe3+) [cytosol] + H+ [cytosol] + Phosphate [cytosol]
   Genes: NHGGOKFI_00078 or NHGGOKFI_01929 or NHGGOKFI_03033

30. Ferric 2,3-dihydroxybenzoylserine transport via ABC system (periplasm) (FE3DHBZSabcpp)
   ATP [cytosol] + Ferric 2,3-dihydroxybenzoylserine [periplasm] + H2O [cytosol] => ADP [cytosol] + Ferric 2,3-dihydroxybenzoylserine [cytosol] + H+ [cytosol] + Phosphate [cytosol]
   Genes: NHGGOKFI_01112 and NHGGOKFI_01114 and NHGGOKFI_01115 and NHGGOKFI_01116

31. Release of Fe(III) from ferric 2,3-dihydroxybenzoylserine (FE3DHBZR)
   Ferric 2,3-dihydroxybenzoylserine => 2,3-dihydroxybenzoylserine + Iron (Fe3+)  (cytosol)

32. Fe-enterobactin transport via ABC system (periplasm) (FEENTERabcpp), EC 3.6.3.34
   ATP [cytosol] + Fe-enterobactin [periplasm] + H2O [cytosol] => ADP [cytosol] + Fe-enterobactin [cytosol] + H+ [cytosol] + Phosphate [cytosol]
   Genes: NHGGOKFI_01112 and NHGGOKFI_01114 and NHGGOKFI_01115 and NHGGOKFI_01116

33. Enterochelin Esterase (Fe containing) (ENTERES2)
   Fe-enterobactin + 3 H2O => 3 2,3-dihydroxybenzoylserine + Iron (Fe3+) + 2 H+  (cytosol)
   Genes: NHGGOKFI_01119

34. Enterochelin Esterase (Fe containing) (FEENTERES)
   Fe-enterobactin + H2O + H+ => 2-3-dihydroxybenzoylserine trimer-Fe-III  (cytosol)
   Genes: NHGGOKFI_01119

35. Fe-enterobactin reduction (Fe(III)-unloading) (FEENTERR1)
   FADH2 + 2 Fe-enterobactin => 2 Enterochelin + FAD + 2 Fe2+ + 2 H+  (cytosol)
   Genes: NHGGOKFI_01119

36. Enterochelin Esterase (ENTERES), EC 3.1.1
   Enterochelin + 3 H2O => 3 2,3-dihydroxybenzoylserine + 2 H+  (cytosol)
   Genes: NHGGOKFI_01119

37. Enterobactin hydrolase (ENTERH)
   Enterochelin + H2O => 2-3-dihydroxybenzoylserine trimer  (cytosol)
   Genes: NHGGOKFI_01119

38. Fe-enterobactin reduction (Fe(III)-unloading) (FEENTERR2)
   2 Fe-enterobactin + Reduced FMN => 2 Enterochelin + 2 Fe2+ + FMN C17H19N4O9P + 2 H+  (cytosol)
   Genes: NHGGOKFI_01119

39. Fe-enterobactin reduction (Fe(III)-unloading) (FEENTERR3)
   2 Fe-enterobactin + Reduced riboflavin => 2 Enterochelin + 2 Fe2+ + 2 H+ + Riboflavin C17H20N4O6  (cytosol)
   Genes: NHGGOKFI_01119

40. Fe-enterobactin reduction via nadph (FEENTERR4)
   2 Fe-enterobactin + NADPH => 2 Enterochelin + 2 Fe2+ + H+ + NADP+  (cytosol)
   Genes: NHGGOKFI_01996

41. Enterochelin transport (secretion periplasm) (FEENTERtex)
   Enterochelin [periplasm] + H+ [periplasm] => Enterochelin [extracellular space] + H+ [cytosol]
   Genes: NHGGOKFI_01938

42. Ferroxamine transport via ABC system (periplasm) (FEOXAMabcpp)
   ATP [cytosol] + Generic ferrioxamine-Fe-III [periplasm] + H2O [cytosol] => ADP [cytosol] + Generic ferrioxamine-Fe-III [cytosol] + H+ [cytosol] + Phosphate [cytosol]
   Genes: NHGGOKFI_00078 or NHGGOKFI_03033 or (NHGGOKFI_01227 and NHGGOKFI_01228 and NHGGOKFI_01229)

43. Ferroxamine reductase (FEOXAMR1)
   FADH2 + 2 Generic ferrioxamine-Fe-III => FAD + 2 Fe2+ + 2 Ferroxamine minus Fe(3) + 2 H+  (cytosol)
   Genes: NHGGOKFI_01412 or NHGGOKFI_04395

44. Ferroxamine (minus Fe3) secretion (to periplasm) (FEOXAMUtpp)
   Ferroxamine minus Fe(3) [cytosol] + H+ [periplasm] => Ferroxamine minus Fe(3) [periplasm] + H+ [cytosol]

45. Ferroxamine (minus Fe3) secretion (to extracellular) (FEOXAMUtex)
   Ferroxamine minus Fe(3) [periplasm] + H+ [periplasm] => Ferroxamine minus Fe(3) [extracellular space] + H+ [cytosol]

46. Ferroxamine reductase (FEOXAMR2)
   2 Generic ferrioxamine-Fe-III + Reduced FMN => 2 Fe2+ + 2 Ferroxamine minus Fe(3) + FMN C17H19N4O9P + 2 H+  (cytosol)
   Genes: NHGGOKFI_01412 or NHGGOKFI_04395

47. Ferroxamine reductase (FEOXAMR3)
   2 Generic ferrioxamine-Fe-III + Reduced riboflavin => 2 Fe2+ + 2 Ferroxamine minus Fe(3) + 2 H+ + Riboflavin C17H20N4O6  (cytosol)
   Genes: NHGGOKFI_01412 or NHGGOKFI_04395

48. Mercury (Hg+2) ABC transporter (periplasm) (HG2abcpp)
   ATP [cytosol] + H2O [cytosol] + Mercury charged 2 [cytosol] => ADP [cytosol] + H+ [cytosol] + Mercury charged 2 [periplasm] + Phosphate [cytosol]
   Genes: NHGGOKFI_03332

49. Mercury (Hg+2) transport out via proton antiport (periplasm) (HG2t3pp)
   H+ [periplasm] + Mercury charged 2 [cytosol] => H+ [cytosol] + Mercury charged 2 [periplasm]
   Genes: NHGGOKFI_04281

50. Magnesium (+2) transport in via diffusion (MG2tpp)
   Magnesium [periplasm] => Magnesium [cytosol]
   Genes: NHGGOKFI_02612 or NHGGOKFI_04371

51. Magnesium (Mg+2) ABC transporter (ubtake, periplasm) (MG2uabcpp), EC 3.6.3.2
   ATP [cytosol] + H2O [cytosol] + Magnesium [periplasm] => ADP [cytosol] + H+ [cytosol] + Magnesium [cytosol] + Phosphate [cytosol]
   Genes: NHGGOKFI_01527 or NHGGOKFI_04433

52. Molybdate transport via ABC system (periplasm) (MOBDabcpp), EC 3.6.3.29
   ATP [cytosol] + H2O [cytosol] + Molybdate [periplasm] => ADP [cytosol] + H+ [cytosol] + Molybdate [cytosol] + Phosphate [cytosol]
   Genes: NHGGOKFI_00566 or NHGGOKFI_01787 or (NHGGOKFI_00962 and NHGGOKFI_00963) or (NHGGOKFI_00961 and NHGGOKFI_00962 and NHGGOKFI_00963) or (NHGGOKFI_03466 and NHGGOKFI_03467 and NHGGOKFI_03468 and NHGGOKFI_03469) or (NHGGOKFI_03466 and NHGGOKFI_03467 and NHGGOKFI_03468 and NHGGOKFI_04283)

53. Nitrious oxide transport (diffusion) (N2Otpp)
   Nitrous oxide [periplasm] <=> Nitrous oxide [cytosol]
   Genes: none (spontaneous)

54. Sodium proton antiporter (H:NA is 1.5) (periplasm) (NAt3_1p5pp)
   3 H+ [periplasm] + 2 Sodium [cytosol] => 3 H+ [cytosol] + 2 Sodium [periplasm]
   Genes: NHGGOKFI_02150

55. Sodium proton antiporter (H:NA is 2) (periplasm) (NAt3_2pp)
   2 H+ [periplasm] + Sodium [cytosol] => 2 H+ [cytosol] + Sodium [periplasm]
   Genes: NHGGOKFI_01351

56. Sodium transport out via proton antiport (cytoplasm to periplasm) (NAt3pp)
   H+ [periplasm] + Sodium [cytosol] => H+ [cytosol] + Sodium [periplasm]
   Genes: NHGGOKFI_00871 or NHGGOKFI_02074 or NHGGOKFI_02594

57. Ammonia reversible transport (periplasm) (NH4tpp)
   Ammonium [periplasm] <=> Ammonium [cytosol]
   Genes: NHGGOKFI_02852 (can also be spontaneous)

58. NO transport (diffusion) (NOtpp)
   Nitric oxide [periplasm] <=> Nitric oxide [cytosol]
   Genes: none (spontaneous)

59. O2 transport via diffusion (periplasm) (O2tpp)
   O2 [periplasm] <=> O2 [cytosol]
   Genes: none (spontaneous)

60. Phosphate reversible transport via symport (periplasm) (PIt2rpp)
   H+ [periplasm] + Phosphate [periplasm] => H+ [cytosol] + Phosphate [cytosol]
   Genes: NHGGOKFI_03284

61. Phosphate export via facillated diffusion (periplasm) (PItpp)
   Phosphate [cytosol] => Phosphate [periplasm]
   Genes: NHGGOKFI_04214

62. Phosphate transport via ABC system (uptake, periplasm) (PIuabcpp), EC 3.6.3.27
   ATP [cytosol] + H2O [cytosol] + Phosphate [periplasm] => ADP [cytosol] + H+ [cytosol] + 2 Phosphate [cytosol]
   Genes: NHGGOKFI_03220 and NHGGOKFI_03221 and NHGGOKFI_03222 and NHGGOKFI_03223

63. Salmochelin S4 Fe III transport via ABC system periplasm (SALCHS4FEabcpp)
   ATP [cytosol] + H2O [cytosol] + Salmochelin-S4-Fe-III [periplasm] => ADP [cytosol] + H+ [cytosol] + Phosphate [cytosol] + Salmochelin-S4-Fe-III [cytosol]
   Genes: NHGGOKFI_01112 and NHGGOKFI_01114 and NHGGOKFI_01115 and NHGGOKFI_01116

64. Salmochelin S4 Fe III reduction Fe III unloading (SALCHS4FER2)
   Reduced FMN + 2 Salmochelin-S4-Fe-III => 2 Fe2+ + FMN C17H19N4O9P + 4 H+ + 2 Salmochelin-S4  (cytosol)

65. Salmochelin S4 transport secretion periplasm (SALCHS4tex)
   H+ [periplasm] + Salmochelin-S4 [periplasm] => H+ [cytosol] + Salmochelin-S4 [extracellular space]

66. Selenite transport via diffusion, cytosol (SELTt)
   Selenite [extracellular space] <=> Selenite [cytosol]

67. Selenatenate transport via ABC system (periplasm) (SELabcpp)
   ATP [cytosol] + H2O [cytosol] + Selenate [periplasm] => ADP [cytosol] + H+ [cytosol] + Phosphate [cytosol] + Selenate [cytosol]
   Genes: NHGGOKFI_00339 or NHGGOKFI_00340 or (NHGGOKFI_03466 and NHGGOKFI_03467 and NHGGOKFI_03468 and NHGGOKFI_03469) or (NHGGOKFI_03466 and NHGGOKFI_03467 and NHGGOKFI_03468 and NHGGOKFI_04283)

68. Selenate reductase (SELR)
   Menaquinol 8 + Selenate => H2O + Menaquinone 8 + Selenite  (cytosol)
   Genes: (NHGGOKFI_00330 and NHGGOKFI_00332) or (NHGGOKFI_00332 and NHGGOKFI_00792) or (NHGGOKFI_00330 and NHGGOKFI_00332 and NHGGOKFI_00792)

69. Selenate transport via proton symport (periplasm) (SELtpp)
   2 H+ [periplasm] + Selenate [periplasm] => 2 H+ [cytosol] + Selenate [cytosol]
   Genes: NHGGOKFI_03466 and NHGGOKFI_03467 and NHGGOKFI_03468 and NHGGOKFI_03469

70. Selenite ABC transporter (periplasm) (SLNTabcpp)
   ATP [cytosol] + H2O [cytosol] + Selenite [periplasm] => ADP [cytosol] + H+ [cytosol] + Phosphate [cytosol] + Selenite [cytosol]
   Genes: (NHGGOKFI_03466 and NHGGOKFI_03467 and NHGGOKFI_03468 and NHGGOKFI_03469) or (NHGGOKFI_03466 and NHGGOKFI_03467 and NHGGOKFI_03468 and NHGGOKFI_04283)

71. Selenite transport via proton symport (periplasm) (SLNTtpp)
   H+ [periplasm] + Selenite [periplasm] => H+ [cytosol] + Selenite [cytosol]
   Genes: NHGGOKFI_03466 and NHGGOKFI_03467 and NHGGOKFI_03468 and NHGGOKFI_03469

72. Sulfate transport in via proton symport (periplasm to cytoplasm) (SO4t2pp)
   H+ [periplasm] + Sulfate [periplasm] => H+ [cytosol] + Sulfate [cytosol]
   Genes: NHGGOKFI_02084 or NHGGOKFI_03459

73. Sulfate transport via ABC system (periplasm) (SULabcpp), EC 3.6.3.25
   ATP [cytosol] + H2O [cytosol] + Sulfate [periplasm] => ADP [cytosol] + H+ [cytosol] + Phosphate [cytosol] + Sulfate [cytosol]
   Genes: NHGGOKFI_00339 or NHGGOKFI_00566 or NHGGOKFI_01787 or (NHGGOKFI_00962 and NHGGOKFI_00963) or (NHGGOKFI_00961 and NHGGOKFI_00962 and NHGGOKFI_00963) or (NHGGOKFI_03466 and NHGGOKFI_03467 and NHGGOKFI_03468 and NHGGOKFI_03469) or (NHGGOKFI_03466 and NHGGOKFI_03467 and NHGGOKFI_03468 and NHGGOKFI_04283)

74. Thiosulfate transport via ABC system (periplasm) (TSULabcpp), EC 3.6.3.25
   ATP [cytosol] + H2O [cytosol] + Thiosulfate [periplasm] => ADP [cytosol] + H+ [cytosol] + Phosphate [cytosol] + Thiosulfate [cytosol]
   Genes: NHGGOKFI_00339 or NHGGOKFI_00566 or NHGGOKFI_01787 or (NHGGOKFI_03466 and NHGGOKFI_03467 and NHGGOKFI_03468 and NHGGOKFI_03469) or (NHGGOKFI_03466 and NHGGOKFI_03467 and NHGGOKFI_03468 and NHGGOKFI_04283)

75. Cadmium (Cd+2) ABC transporter (periplasm) (CD2abcpp), EC 3.6.3.3, 3.6.3.46
   ATP [cytosol] + Cadmium [cytosol] + H2O [cytosol] => ADP [cytosol] + Cadmium [periplasm] + H+ [cytosol] + Phosphate [cytosol]
   Genes: NHGGOKFI_03332

76. Cadmium (+2) transport in via permease (no H+) (CD2tpp)
   Cadmium [periplasm] => Cadmium [cytosol]
   Genes: NHGGOKFI_01942

77. Cadmium (Cd+2) transport out via proton antiport (periplasm) (CD2t3pp)
   Cadmium [cytosol] + H+ [periplasm] => Cadmium [periplasm] + H+ [cytosol]
   Genes: NHGGOKFI_00974 or NHGGOKFI_04281

78. Chloride transport out via proton antiport (2:1) (periplasm) (CLt3_2pp)
   2 Chloride [cytosol] + H+ [periplasm] => 2 Chloride [periplasm] + H+ [cytosol]
   Genes: NHGGOKFI_00352 or NHGGOKFI_01225 or NHGGOKFI_04479

79. Chloride ion transport in via diffusion (periplasm) (CLtipp)
   Chloride [periplasm] => Chloride [cytosol]
   Genes: NHGGOKFI_00352

80. Cobalt (Co+2) ABC transporter (periplasm) (COBALT2abcpp)
   ATP [cytosol] + Co2+ [cytosol] + H2O [cytosol] => ADP [cytosol] + Co2+ [periplasm] + H+ [cytosol] + Phosphate [cytosol]
   Genes: NHGGOKFI_03033 or NHGGOKFI_03332

81. Cobalt transport in via permease (no H+) (COBALT2tpp)
   Co2+ [periplasm] => Co2+ [cytosol]
   Genes: NHGGOKFI_01942 or NHGGOKFI_04371

82. Cobalt (Co+2) transport out via proton antiport (periplasm) (COBALT2t3pp)
   Co2+ [cytosol] + H+ [periplasm] => Co2+ [periplasm] + H+ [cytosol]
   Genes: NHGGOKFI_00974 or NHGGOKFI_04281

83. Potassium ABC transporter (periplasm) (Kabcpp), EC 3.6.3.10, 3.6.3.12
   ATP [cytosol] + H2O [cytosol] + Potassium [periplasm] => ADP [cytosol] + H+ [cytosol] + Potassium [cytosol] + Phosphate [cytosol]
   Genes: NHGGOKFI_01014 or NHGGOKFI_01016 or (NHGGOKFI_01013 and NHGGOKFI_01014 and NHGGOKFI_01015)

84. Potassium transport out via proton antiport (periplasm) (Kt3pp)
   H+ [periplasm] + Potassium [cytosol] => H+ [cytosol] + Potassium [periplasm]
   Genes: NHGGOKFI_00871 or NHGGOKFI_01329 or NHGGOKFI_02074 or NHGGOKFI_02145 or NHGGOKFI_02594 or NHGGOKFI_02814 or NHGGOKFI_03435

85. Potassium transport in via proton symport (periplasm) (Kt2pp)
   H+ [periplasm] + Potassium [periplasm] => H+ [cytosol] + Potassium [cytosol]
   Genes: NHGGOKFI_03242 or NHGGOKFI_04582 or (NHGGOKFI_03717 and NHGGOKFI_04582) or (NHGGOKFI_04400 and NHGGOKFI_04582) or (NHGGOKFI_01914 and NHGGOKFI_03717 and NHGGOKFI_04582) or (NHGGOKFI_03717 and NHGGOKFI_04400 and NHGGOKFI_04582)

86. Manganese (Mn+2) transport out via proton antiport (periplasm) (MN2t3pp)
   H+ [periplasm] + Manganese [cytosol] => H+ [cytosol] + Manganese [periplasm]
   Genes: NHGGOKFI_00974 or NHGGOKFI_04281

87. Manganese transport in via permease (no H+) (MN2tpp)
   Manganese [periplasm] => Manganese [cytosol]
   Genes: NHGGOKFI_01942

88. Manganese Mn2 transport via ABC system periplasm (MNabc_1), EC 3.6.3.35
   ATP [cytosol] + H2O [cytosol] + Manganese [periplasm] => ADP [cytosol] + H+ [cytosol] + Manganese [cytosol] + Phosphate [cytosol]
   Genes: NHGGOKFI_01377 or NHGGOKFI_01636

89. Nickle (Ni+2) ABC transporter (periplasm) (NI2abcpp), EC 3.6.3.24
   ATP [cytosol] + H2O [cytosol] + Nickel [cytosol] => ADP [cytosol] + H+ [cytosol] + Nickel [periplasm] + Phosphate [cytosol]
   Genes: NHGGOKFI_03332

90. Nickel (+2) transport in via permease (no H+) (NI2tpp)
   Nickel [periplasm] => Nickel [cytosol]
   Genes: NHGGOKFI_01648 or NHGGOKFI_04371

91. Nickle (Ni+2) transport out via proton antiport (periplasm) (NI2t3pp)
   H+ [periplasm] + Nickel [cytosol] => H+ [cytosol] + Nickel [periplasm]
   Genes: NHGGOKFI_00974 or NHGGOKFI_04281

92. Nickel transport via ABC system (uptake, periplasm) (NI2uabcpp), EC 3.6.3.24
   ATP [cytosol] + H2O [cytosol] + Nickel [periplasm] => ADP [cytosol] + H+ [cytosol] + Nickel [cytosol] + Phosphate [cytosol]
   Genes: NHGGOKFI_01527 or NHGGOKFI_03033

93. Nitrite transport in via proton symport, reversible (periplasm) (NO2t2rpp)
   H+ [periplasm] + Nitrite [periplasm] => H+ [cytosol] + Nitrite [cytosol]
   Genes: NHGGOKFI_02059

94. Nitrate transport in via nitrite antiport (periplasm) (NO3t7pp)
   Nitrite [cytosol] + Nitrate [periplasm] => Nitrite [periplasm] + Nitrate [cytosol]
   Genes: NHGGOKFI_00062 or NHGGOKFI_02059

95. Zinc (Zn+2) ABC transporter, efflux (periplasm) (ZN2abcpp), EC 3.6.3.5
   ATP [cytosol] + H2O [cytosol] + Zinc [cytosol] => ADP [cytosol] + H+ [cytosol] + Phosphate [cytosol] + Zinc [periplasm]
   Genes: NHGGOKFI_03332

96. Zinc transport in via permease (no H+) (ZN2tpp)
   Zinc [periplasm] => Zinc [cytosol]
   Genes: NHGGOKFI_01942

97. Zinc (Zn+2) transport out via proton antiport (periplasm) (ZN2t3pp)
   H+ [periplasm] + Zinc [cytosol] => H+ [cytosol] + Zinc [periplasm]
   Genes: NHGGOKFI_00974 or NHGGOKFI_04281

98. Zinc (Zn+2) transport via ABC system (periplasm) (ZNabcpp), EC 3.6.3.5
   ATP [cytosol] + H2O [cytosol] + Zinc [periplasm] => ADP [cytosol] + H+ [cytosol] + Phosphate [cytosol] + Zinc [cytosol]
   Genes: NHGGOKFI_00748 or NHGGOKFI_01377 or NHGGOKFI_03433 or (NHGGOKFI_02216 and NHGGOKFI_02219) or (NHGGOKFI_02216 and NHGGOKFI_02218 and NHGGOKFI_02219)